A KEGG organism pathway
Organism: Phaeobacter sp. G2 (Prokaryotes > Bacteria > Alphaproteobacteria > Phaeobacter) (part 8 of 8)
Projected from a reference pathway through KEGG orthologs, so not all of it need apply to this organism.

[Further reactions]
  N-Acetyl-D-glucosamine 6-phosphate <=> D-Glucosamine 6-phosphate. N-Acetyl-D-glucosamine 6-phosphate + H2O <=> D-Glucosamine 6-phosphate + Acetate (R02059, EC 3.5.1.25). Catalysed by N-acetylglucosamine-6-phosphate deacetylase: nagA (N1037_05210).
  CDP-diacylglycerol <=> Phosphatidylglycerophosphate. CDP-diacylglycerol + sn-Glycerol 3-phosphate <=> CMP + Phosphatidylglycerophosphate (R01801, EC 2.7.8.5). Catalysed by CDP-diacylglycerol---glycerol-3-phosphate 3-phosphatidyltransferase: pgsA (N1037_03940).
  D-Glucose 6-phosphate <=> D-Glucose. ATP + D-Glucose <=> ADP + D-Glucose 6-phosphate (R00299, EC 2.7.1.2). Catalysed by glucokinase: N1037_07770.
  D-Glucose 6-phosphate <=> D-Fructose 6-phosphate (R00771, EC 5.3.1.9). Catalysed by glucose-6-phosphate isomerase: pgi.
  D-Ornithine <=> 5-Amino-2-oxopentanoic acid. D-Ornithine + 2-Oxo acid <=> 5-Amino-2-oxopentanoic acid + D-Amino acid (R02459, EC 2.6.1.21). Catalysed by D-alanine transaminase: N1037_03425.
  Glutathione <=> Cys-Gly. Glutathione + H2O <=> Cys-Gly + L-Glutamate (R00494, EC 3.4.19.13). Catalysed by gamma-glutamyltranspeptidase / glutathione hydrolase: N1037_01570, ggt (N1037_16610), N1037_17630.
  Cys-Gly <=> Glycine + L-Cysteine. Cys-Gly + H2O <=> L-Cysteine + Glycine (R00899, EC 3.4.11.1, 3.4.11.2). Catalysed by leucyl aminopeptidase: N1037_02195, N1037_13695; aminopeptidase N: pepN (N1037_09125).
  Glutathione <=> (5-L-Glutamyl)-L-amino acid. Glutathione + L-Amino acid <=> Cys-Gly + (5-L-Glutamyl)-L-amino acid (R01262, EC 2.3.2.2). Catalysed by gamma-glutamyltranspeptidase / glutathione hydrolase: N1037_01570, ggt, N1037_17630.
  Glutathione <=> R-S-Glutathione. RX + Glutathione <=> Halide + R-S-Glutathione (R03522, EC 2.5.1.18). Catalysed by glutathione S-transferase: N1037_00420, N1037_01455, N1037_05200, N1037_05315, N1037_07600, N1037_10140, N1037_13440, N1037_15750, N1037_19415, N1037_20510, N1037_20840.
  R-S-Glutathione <=> R-S-Cysteinylglycine. R-S-Glutathione + H2O <=> R-S-Cysteinylglycine + L-Glutamate (R03916, EC 2.3.2.2). Catalysed by gamma-glutamyltranspeptidase / glutathione hydrolase: N1037_01570, ggt, N1037_17630.
  R-S-Cysteinylglycine <=> S-Substituted L-cysteine. R-S-Cysteinylglycine + H2O <=> S-Substituted L-cysteine + Glycine (R04951, EC 3.4.11.1, 3.4.11.2). Catalysed by leucyl aminopeptidase: N1037_02195, N1037_13695; aminopeptidase N: pepN.
  Glutathione disulfide <=> Glutathione. 2 Glutathione + NADP+ <=> Glutathione disulfide + NADPH + H+ (R00115, EC 1.8.1.7). Catalysed by glutathione reductase (NADPH): gor (N1037_15740).
  Glutathione <=> 5-Oxoproline + Cys-Gly. Glutathione <=> Cys-Gly + 5-Oxoproline (R11861, EC 4.3.2.7). Catalysed by glutathione-specific gamma-glutamylcyclotransferase: N1037_16510.
  Glutathione disulfide <=> Glutathione. 2 Glutathione + ROOH <=> Glutathione disulfide + H2O + ROH (R12578, EC 1.11.1.27). Catalysed by glutaredoxin/glutathione-dependent peroxiredoxin: N1037_18610.
  L-Fuculose 1-phosphate <=> Glycerone phosphate. L-Fuculose 1-phosphate <=> Glycerone phosphate + (S)-Lactaldehyde (R02262, EC 4.1.2.17). Catalysed by L-fuculose-phosphate aldolase: N1037_11945.
  Nitroalkane <=> Nitrite. Ethylnitronate + Oxygen + Reduced FMN <=> Acetaldehyde + Nitrite + FMN + H2O (R00025, EC 1.13.12.16). Catalysed by nitronate monooxygenase: N1037_12200, N1037_17305.
  Peptide <=> L-Proline. Peptide + H2O <=> L-Proline + Peptide (R00135, EC 3.4.11.5). Catalysed by proline iminopeptidase: pip (N1037_00635).
  (R)-Malate <=> Pyruvate. (R)-Malate + NAD+ <=> Pyruvate + CO2 + NADH + H+ (R00215, EC 1.1.1.83). Catalysed by tartrate dehydrogenase/decarboxylase / D-malate dehydrogenase: N1037_19105.
  4-Hydroxy-2-oxoglutarate <=> Glyoxylate. 4-Hydroxy-2-oxoglutarate <=> Pyruvate + Glyoxylate (R00470, EC 4.1.3.42). Catalysed by 2-dehydro-3-deoxyphosphogluconate aldolase / (4S)-4-hydroxy-2-oxoglutarate aldolase: eda.
  ITP <=> IMP. ITP + H2O <=> IMP + Diphosphate (R00720, EC 3.6.1.66). Catalysed by XTP/dITP diphosphohydrolase: rdgB; nucleoside triphosphate diphosphatase: mazG.
  ITP <=> IDP. ATP + IDP <=> ADP + ITP (R00722, EC 2.7.4.6). Catalysed by nucleoside-diphosphate kinase: ndk.
  Ethanol <=> Acetaldehyde. Ethanol + NAD+ <=> Acetaldehyde + NADH + H+ (R00754, EC 1.1.1.1). Catalysed by alcohol dehydrogenase: N1037_16815; S-(hydroxymethyl)glutathione dehydrogenase / alcohol dehydrogenase: N1037_17050.
  D-Ribose <=> D-Ribose 5-phosphate. ATP + D-Ribose <=> ADP + D-Ribose 5-phosphate (R01051, EC 2.7.1.15). Catalysed by ribokinase: N1037_00790.
  O-Acetyl-L-homoserine <=> L-Homocysteine. O-Acetyl-L-homoserine + Hydrogen sulfide <=> L-Homocysteine + Acetate (R01287, EC 2.5.1.49). Catalysed by O-acetylhomoserine (thiol)-lyase: N1037_08360.
  Acyl-[acyl-carrier protein] <=> trans-2,3-Dehydroacyl-[acyl-carrier protein]. Acyl-[acyl-carrier protein] + NADP+ <=> trans-2,3-Dehydroacyl-[acyl-carrier protein] + NADPH + H+ (R01404, EC 1.3.1.10). Catalysed by enoyl-[acyl-carrier protein] reductase I: fabI, N1037_17300.
  5-Methylcytosine <=> Thymine. 5-Methylcytosine + H2O <=> Thymine + Ammonia (R01411, EC 3.5.4.1). Catalysed by cytosine/creatinine deaminase: N1037_05155.
  D-Xylose <=> D-Xylulose (R01432, EC 5.3.1.5). Catalysed by xylose isomerase: xylA.
  Cob(I)alamin <=> Cobamide coenzyme. ATP + Cob(I)alamin <=> Triphosphate + Cobamide coenzyme (R01492, EC 2.5.1.17). Catalysed by cob(I)alamin adenosyltransferase: N1037_03150; cob(I)alamin adenosyltransferase: cobO.
  Deoxycytidine <=> dCMP. dCMP + H2O <=> Deoxycytidine + Orthophosphate (R01664, EC 3.1.3.5, 3.1.3.89). Catalysed by 5'/3'-nucleotidase: surE; 5'-nucleotidase: N1037_01015; 5'-nucleotidase / UDP-sugar diphosphatase: N1037_10205.
  Pyridoxal <=> Pyridoxamine. Pyridoxamine + H2O + Oxygen <=> Pyridoxal + Ammonia + Hydrogen peroxide (R01710, EC 1.4.3.5). Catalysed by pyridoxamine 5'-phosphate oxidase: pdxH.
  Pyridoxal <=> Pyridoxine. Pyridoxine + Oxygen <=> Pyridoxal + Hydrogen peroxide (R01711, EC 1.4.3.5). Catalysed by pyridoxamine 5'-phosphate oxidase: pdxH.
  (R)-S-Lactoylglutathione <=> (R)-Lactate. (R)-S-Lactoylglutathione + H2O <=> Glutathione + (R)-Lactate (R01736, EC 3.1.2.6). Catalysed by hydroxyacylglutathione hydrolase: gloB (N1037_16485).
  O-Acetyl-L-homoserine <=> L-Homoserine. Acetyl-CoA + L-Homoserine <=> CoA + O-Acetyl-L-homoserine (R01776, EC 2.3.1.31). Catalysed by homoserine O-succinyltransferase/O-acetyltransferase: metA.
  D-Glucosamine <=> D-Glucosamine 6-phosphate. ATP + D-Glucosamine <=> ADP + D-Glucosamine 6-phosphate (R01961, EC 2.7.1.8). Catalysed by glucosamine kinase: N1037_05215.
  O-Acetyl-L-homoserine <=> L-Homocysteine. O-Acetyl-L-homoserine + Thiosulfate + Thioredoxin + H+ <=> L-Homocysteine + Sulfite + Thioredoxin disulfide + Acetate (R02026). Catalysed by O-acetylhomoserine (thiol)-lyase: N1037_08360.
  Imidazole-4-acetaldehyde <=> Imidazole-4-acetate. Imidazole-4-acetaldehyde + NAD+ + H2O <=> Imidazole-4-acetate + NADH + H+ (R04065, EC 1.2.1.3). Catalysed by aldehyde dehydrogenase (NAD+): N1037_01830, N1037_19110, N1037_19500, N1037_19630, N1037_19965.
  Nicotinamide-beta-riboside <=> Nicotinamide. Nicotinamide-beta-riboside + Orthophosphate <=> Nicotinamide + alpha-D-Ribose 1-phosphate (R02294, EC 2.4.2.1). Catalysed by purine-nucleoside phosphorylase: deoD.
  Nicotinamide-beta-riboside <=> Nicotinamide D-ribonucleotide. Nicotinamide D-ribonucleotide + H2O <=> Nicotinamide-beta-riboside + Orthophosphate (R02323, EC 3.1.3.5). Catalysed by 5'/3'-nucleotidase: surE; 5'-nucleotidase / UDP-sugar diphosphatase: N1037_10205.
  Nicotinamide D-ribonucleotide <=> NAD+. NAD+ + H2O <=> AMP + Nicotinamide D-ribonucleotide (R00103, EC 3.6.1.22, 3.6.1.9). Catalysed by NAD+ diphosphatase: nudC; nucleoside triphosphate diphosphatase: mazG.
  Nicotinamide D-ribonucleotide <=> NAD+. ATP + Nicotinamide D-ribonucleotide <=> Diphosphate + NAD+ (R00137, EC 2.7.7.18). Catalysed by nicotinate-nucleotide adenylyltransferase: N1037_05495.
  Nicotinamide D-ribonucleotide <=> Nicotinate D-ribonucleotide. Nicotinamide D-ribonucleotide + H2O <=> Nicotinate D-ribonucleotide + Ammonia (R02322, EC 3.5.1.42). Catalysed by nicotinamide-nucleotide amidase: N1037_11365.
  Deoxycytidine <=> Deoxyuridine. Deoxycytidine + H2O <=> Deoxyuridine + Ammonia (R02485, EC 3.5.4.5). Catalysed by cytidine deaminase: N1037_09990.
  Deoxyuridine <=> dUMP. ATP + Deoxyuridine <=> ADP + dUMP (R02099, EC 2.7.1.21). Catalysed by thymidine kinase: N1037_16230.
  Deoxyuridine <=> dUMP. dUMP + H2O <=> Deoxyuridine + Orthophosphate (R02102, EC 3.1.3.5, 3.1.3.89). Catalysed by 5'/3'-nucleotidase: surE; 5'-nucleotidase: N1037_01015; 5'-nucleotidase / UDP-sugar diphosphatase: N1037_10205.
  Deoxyuridine <=> Uracil. Deoxyuridine + Orthophosphate <=> Uracil + 2-Deoxy-D-ribose 1-phosphate (R02484, EC 2.4.2.4, 2.4.2.1). Catalysed by thymidine phosphorylase: N1037_09995; purine-nucleoside phosphorylase: deoD.
  (R)-S-Lactoylglutathione <=> Methylglyoxal. (R)-S-Lactoylglutathione <=> Glutathione + Methylglyoxal (R02530, EC 4.4.1.5). Catalysed by lactoylglutathione lyase: N1037_14355, N1037_19640.
  beta-D-Fructose 6-phosphate <=> alpha-D-Glucose 6-phosphate. alpha-D-Glucose 6-phosphate <=> beta-D-Fructose 6-phosphate (R02740, EC 5.3.1.9). Catalysed by glucose-6-phosphate isomerase: pgi.
  2-Deoxy-D-ribose 1-phosphate <=> 2-Deoxy-D-ribose 5-phosphate (R02749, EC 5.4.2.7). Catalysed by phosphopentomutase: N1037_10000.
  2-Deoxy-D-ribose 5-phosphate <=> D-Glyceraldehyde 3-phosphate. 2-Deoxy-D-ribose 5-phosphate <=> D-Glyceraldehyde 3-phosphate + Acetaldehyde (R01066, EC 4.1.2.4). Catalysed by deoxyribose-phosphate aldolase: deoC (N1037_19490).
  2-Deoxy-D-ribose 5-phosphate <=> Deoxyribose. 2-Deoxy-D-ribose 5-phosphate + ADP <=> Deoxyribose + ATP (R02750, EC 2.7.1.15). Catalysed by ribokinase: N1037_00790.
  3-Oxoacyl-[acyl-carrier protein] <=> (3R)-3-Hydroxyacyl-[acyl-carrier protein]. (3R)-3-Hydroxyacyl-[acyl-carrier protein] + NADP+ <=> 3-Oxoacyl-[acyl-carrier protein] + NADPH + H+ (R02767, EC 1.1.1.100). Catalysed by 3-oxoacyl-[acyl-carrier protein] reductase: N1037_01905, N1037_03855, N1037_09500, fabG, N1037_14840, N1037_20110.
  (3R)-3-Hydroxyacyl-[acyl-carrier protein] <=> trans-2,3-Dehydroacyl-[acyl-carrier protein]. (3R)-3-Hydroxyacyl-[acyl-carrier protein] <=> trans-2,3-Dehydroacyl-[acyl-carrier protein] + H2O (R10208, EC 4.2.1.59). Catalysed by 3-hydroxyacyl-[acyl-carrier protein] dehydratase / trans-2-decenoyl-[acyl-carrier protein] isomerase: fabA; 3-hydroxyacyl-[acyl-carrier-protein] dehydratase: fabZ.
  UDP-N-acetylmuramoyl-L-alanine <=> UDP-N-acetylmuramoyl-L-alanyl-D-glutamate. ATP + UDP-N-acetylmuramoyl-L-alanine + D-Glutamate <=> ADP + Orthophosphate + UDP-N-acetylmuramoyl-L-alanyl-D-glutamate (R02783, EC 6.3.2.9). Catalysed by UDP-N-acetylmuramoylalanine--D-glutamate ligase: murD (N1037_08965).
  UDP-N-acetylmuramoyl-L-alanyl-gamma-D-glutamyl-L-lysine <=> UDPMurNAc(oyl-L-Ala-D-gamma-Glu-L-Lys-D-Ala-D-Ala). ATP + UDP-N-acetylmuramoyl-L-alanyl-gamma-D-glutamyl-L-lysine + D-Alanyl-D-alanine <=> ADP + Orthophosphate + UDPMurNAc(oyl-L-Ala-D-gamma-Glu-L-Lys-D-Ala-D-Ala) (R04573, EC 6.3.2.10). Catalysed by UDP-N-acetylmuramoyl-tripeptide--D-alanyl-D-alanine ligase: murF.
  UDPMurNAc(oyl-L-Ala-D-gamma-Glu-L-Lys-D-Ala-D-Ala) <=> MurAc(oyl-L-Ala-D-gamma-Glu-L-Lys-D-Ala-D-Ala)-diphospho-undecaprenol. UDPMurNAc(oyl-L-Ala-D-gamma-Glu-L-Lys-D-Ala-D-Ala) + di-trans,poly-cis-Undecaprenyl phosphate <=> UMP + MurAc(oyl-L-Ala-D-gamma-Glu-L-Lys-D-Ala-D-Ala)-diphospho-undecaprenol (R05629, EC 2.7.8.13). Catalysed by phospho-N-acetylmuramoyl-pentapeptide-transferase: mraY.
  MurAc(oyl-L-Ala-D-gamma-Glu-L-Lys-D-Ala-D-Ala)-diphospho-undecaprenol <=> Undecaprenyl-diphospho-N-acetylmuramoyl-(N-acetylglucosamine)-L-alanyl-gamma-D-glutamyl-L-lysyl-D-alanyl-D-alanine. MurAc(oyl-L-Ala-D-gamma-Glu-L-Lys-D-Ala-D-Ala)-diphospho-undecaprenol + UDP-N-acetyl-alpha-D-glucosamine <=> Undecaprenyl-diphospho-N-acetylmuramoyl-(N-acetylglucosamine)-L-alanyl-gamma-D-glutamyl-L-lysyl-D-alanyl-D-alanine + UDP (R05662, EC 2.4.1.227). Catalysed by UDP-N-acetylglucosamine--N-acetylmuramyl-(pentapeptide) pyrophosphoryl-undecaprenol N-acetylglucosamine transferase: N1037_08980.
  XTP <=> Xanthosine 5'-phosphate. XTP + H2O <=> Xanthosine 5'-phosphate + Diphosphate (R02720, EC 3.6.1.66). Catalysed by XTP/dITP diphosphohydrolase: rdgB.
  Pantetheine <=> Pantetheine 4'-phosphate. ATP + Pantetheine <=> ADP + Pantetheine 4'-phosphate (R02971, EC 2.7.1.33). Catalysed by type III pantothenate kinase: N1037_09455.
  UDP-N-acetylmuramoyl-L-alanine <=> UDP-N-acetylmuramate. ATP + UDP-N-acetylmuramate + L-Alanine <=> ADP + Orthophosphate + UDP-N-acetylmuramoyl-L-alanine (R03193, EC 6.3.2.8). Catalysed by UDP-N-acetylmuramate--alanine ligase: murC (N1037_08985).
  4-Trimethylammoniobutanal <=> 4-Trimethylammoniobutanoate. 4-Trimethylammoniobutanal + NAD+ + H2O <=> 4-Trimethylammoniobutanoate + NADH + H+ (R03283, EC 1.2.1.3). Catalysed by aldehyde dehydrogenase (NAD+): N1037_01830, N1037_19110, N1037_19500, N1037_19630, N1037_19965.
  2-Carboxy-2,5-dihydro-5-oxofuran-2-acetate <=> 3-Carboxy-cis,cis-muconate (R03307, EC 5.5.1.2). Catalysed by 3-carboxy-cis,cis-muconate cycloisomerase: N1037_17345.
  3-Carboxy-cis,cis-muconate <=> 3,4-Dihydroxybenzoate. 3,4-Dihydroxybenzoate + Oxygen <=> 3-Carboxy-cis,cis-muconate (R01631, EC 1.13.11.3). Catalysed by protocatechuate 3,4-dioxygenase, alpha subunit: pcaG (N1037_17030); protocatechuate 3,4-dioxygenase, beta subunit: pcaH (N1037_17025).
  2-Carboxy-2,5-dihydro-5-oxofuran-2-acetate <=> 2-Oxo-2,3-dihydrofuran-5-acetate. 2-Carboxy-2,5-dihydro-5-oxofuran-2-acetate <=> 2-Oxo-2,3-dihydrofuran-5-acetate + CO2 (R03470, EC 4.1.1.44). Catalysed by 4-carboxymuconolactone decarboxylase: N1037_04970, N1037_09415, pcaC (N1037_17020).
  2',3'-Cyclic AMP <=> 3'-AMP. 2',3'-Cyclic AMP + H2O <=> 3'-AMP (R03537, EC 3.1.4.16). Catalysed by 2',3'-cyclic-nucleotide 2'-phosphodiesterase / 3'-nucleotidase: N1037_03630, N1037_13125; 2',3'-cyclic-nucleotide 2'-phosphodiesterase: N1037_15130.
  3'-AMP <=> Adenosine. 3'-AMP + H2O <=> Adenosine + Orthophosphate (R01562, EC 3.1.3.6). Catalysed by 2',3'-cyclic-nucleotide 2'-phosphodiesterase / 3'-nucleotidase: N1037_03630, N1037_13125; 5'/3'-nucleotidase: surE.
  2',3'-Cyclic UMP <=> 3'-UMP. 2',3'-Cyclic UMP + H2O <=> 3'-UMP (R03538, EC 3.1.4.16). Catalysed by 2',3'-cyclic-nucleotide 2'-phosphodiesterase / 3'-nucleotidase: N1037_03630, N1037_13125; 2',3'-cyclic-nucleotide 2'-phosphodiesterase: N1037_15130.
  3'-UMP <=> Uridine. 3'-UMP + H2O <=> Uridine + Orthophosphate (R01877, EC 3.1.3.6). Catalysed by 2',3'-cyclic-nucleotide 2'-phosphodiesterase / 3'-nucleotidase: N1037_03630, N1037_13125; 5'/3'-nucleotidase: surE.
  Carbamate <=> Carbamoyl phosphate. ATP + Carbamate <=> ADP + Carbamoyl phosphate (R01395, EC 6.3.5.5). Catalysed by carbamoyl-phosphate synthase large subunit: carB; carbamoyl-phosphate synthase small subunit: carA.
  D-Allose 6-phosphate <=> D-Allulose 6-phosphate (R09030, EC 5.3.1.6). Catalysed by ribose 5-phosphate isomerase B: rpiB.
  L-Selenocysteine <=> L-Alanine + Hydrogen selenide. L-Selenocysteine + Reduced acceptor <=> Hydrogen selenide + L-Alanine + Acceptor (R03599, EC 4.4.1.16). Catalysed by cysteine desulfurase / selenocysteine lyase: N1037_11725.
  Phylloquinone <=> Phylloquinol. Phylloquinone + NADH + H+ <=> Phylloquinol + NAD+ (R03816, EC 1.6.5.2). Catalysed by NAD(P)H dehydrogenase (quinone): N1037_17800; NAD(P)H dehydrogenase (quinone): N1037_20505.
  Glutaminyl-tRNA <=> L-Glutamyl-tRNA(Gln). Glutaminyl-tRNA + L-Glutamate + Orthophosphate + ADP <=> L-Glutamyl-tRNA(Gln) + L-Glutamine + ATP + H2O (R03905, EC 6.3.5.7). Catalysed by aspartyl-tRNA(Asn)/glutamyl-tRNA(Gln) amidotransferase subunit A: N1037_01530, N1037_02745, gatA (N1037_15220), N1037_17710; aspartyl-tRNA(Asn)/glutamyl-tRNA(Gln) amidotransferase subunit B: gatB (N1037_09105); aspartyl-tRNA(Asn)/glutamyl-tRNA(Gln) amidotransferase subunit C: gatC (N1037_15225).
  2',3'-Cyclic CMP <=> 3'-CMP. 2',3'-Cyclic CMP + H2O <=> 3'-CMP (R03929, EC 3.1.4.16). Catalysed by 2',3'-cyclic-nucleotide 2'-phosphodiesterase / 3'-nucleotidase: N1037_03630, N1037_13125; 2',3'-cyclic-nucleotide 2'-phosphodiesterase: N1037_15130.
  3'-CMP <=> Cytidine. 3'-CMP + H2O <=> Cytidine + Orthophosphate (R02370, EC 3.1.3.6). Catalysed by 2',3'-cyclic-nucleotide 2'-phosphodiesterase / 3'-nucleotidase: N1037_03630, N1037_13125; 5'/3'-nucleotidase: surE.
  3-Hydroxyisovaleryl-CoA <=> 3-Methylcrotonyl-CoA. 3-Hydroxyisovaleryl-CoA <=> 3-Methylcrotonyl-CoA + H2O (R04137, EC 4.2.1.17). Catalysed by 3-hydroxyacyl-CoA dehydrogenase / enoyl-CoA hydratase / 3-hydroxybutyryl-CoA epimerase: N1037_10125.
  (2S,3S)-3-Hydroxy-2-methylbutanoyl-CoA <=> 2-Methylacetoacetyl-CoA. (2S,3S)-3-Hydroxy-2-methylbutanoyl-CoA + NAD+ <=> 2-Methylacetoacetyl-CoA + NADH + H+ (R04203, EC 1.1.1.35). Catalysed by 3-hydroxyacyl-CoA dehydrogenase / enoyl-CoA hydratase / 3-hydroxybutyryl-CoA epimerase: N1037_10125.
  (2S,3S)-3-Hydroxy-2-methylbutanoyl-CoA <=> 2-Methylbut-2-enoyl-CoA. (2S,3S)-3-Hydroxy-2-methylbutanoyl-CoA <=> 2-Methylbut-2-enoyl-CoA + H2O (R04204, EC 4.2.1.17). Catalysed by 3-hydroxyacyl-CoA dehydrogenase / enoyl-CoA hydratase / 3-hydroxybutyryl-CoA epimerase: N1037_10125.
  2-Methylbut-2-enoyl-CoA <=> (S)-2-Methylbutanoyl-CoA. (S)-2-Methylbutanoyl-CoA + Acceptor <=> 2-Methylbut-2-enoyl-CoA + Reduced acceptor (R03172, EC 1.3.8.7). Catalysed by acyl-CoA dehydrogenase: N1037_00360, N1037_06305, N1037_06495, N1037_07965, N1037_15600, N1037_20085, N1037_20225, N1037_20260, N1037_20385, N1037_20455.
  3-(3-Hydroxyphenyl)propanoic acid <=> 3-(2,3-Dihydroxyphenyl)propanoate. 3-(3-Hydroxyphenyl)propanoic acid + Oxygen + NADH + H+ <=> 3-(2,3-Dihydroxyphenyl)propanoate + H2O + NAD+ (R06786, EC 1.14.13.127). Catalysed by 3-(3-hydroxy-phenyl)propionate hydroxylase: N1037_02345.
  Phenylpropanoate <=> cis-3-(Carboxy-ethyl)-3,5-cyclo-hexadiene-1,2-diol. Phenylpropanoate + Oxygen + NADH + H+ <=> cis-3-(Carboxy-ethyl)-3,5-cyclo-hexadiene-1,2-diol + NAD+ (R06782, EC 1.14.12.19). Catalysed by 3-phenylpropionate/trans-cinnamate dioxygenase ferredoxin reductase component: N1037_18605.
  5-Hydroxyindoleacetaldehyde <=> 5-Hydroxyindoleacetate. 5-Hydroxyindoleacetaldehyde + NAD+ + H2O <=> 5-Hydroxyindoleacetate + H+ + NADH (R04903, EC 1.2.1.3). Catalysed by aldehyde dehydrogenase (NAD+): N1037_01830, N1037_19110, N1037_19500, N1037_19630, N1037_19965.
  5-Hydroxykynurenamine <=> 5-Hydroxykynurenine. 5-Hydroxykynurenamine + CO2 <=> 5-Hydroxykynurenine (R04909, EC 4.1.1.28). Catalysed by aromatic-L-amino-acid/L-tryptophan decarboxylase: N1037_02260.
  Se-Methyl-L-selenocysteine <=> Methaneselenol. Se-Methyl-L-selenocysteine + H2O <=> Pyruvate + Ammonia + Methaneselenol (R09366, EC 4.4.1.1). Catalysed by cystathionine gamma-lyase: N1037_22865.
  L-Selenocystathionine <=> Selenohomocysteine. L-Selenocystathionine + H2O <=> Selenohomocysteine + Ammonia + Pyruvate (R04941, EC 4.4.1.13). Catalysed by cysteine-S-conjugate beta-lyase: metC; cysteine-S-conjugate beta-lyase: N1037_02930.
  Selenohomocysteine <=> L-Selenomethionine. Selenohomocysteine + 5-Methyltetrahydropteroyltri-L-glutamate <=> L-Selenomethionine + Tetrahydropteroyltri-L-glutamate (R09365, EC 2.1.1.13). Catalysed by 5-methyltetrahydrofolate--homocysteine methyltransferase: N1037_12015, bmt.
  L-Selenomethionine <=> Methaneselenol. L-Selenomethionine + H2O <=> Methaneselenol + Ammonia + 2-Oxobutanoate (R04770, EC 4.4.1.1, 4.4.1.11). Catalysed by cystathionine gamma-lyase: N1037_22865; methionine-gamma-lyase: N1037_06235.
  L-Selenomethionine <=> Selenomethionyl-tRNA(Met). ATP + L-Selenomethionine + tRNA(Met) <=> AMP + Diphosphate + Selenomethionyl-tRNA(Met) (R04773, EC 6.1.1.10). Catalysed by methionyl-tRNA synthetase: metG (N1037_22175).
  2',3'-Cyclic GMP <=> Guanosine 3'-phosphate. 2',3'-Cyclic GMP + H2O <=> Guanosine 3'-phosphate (R05135, EC 3.1.4.16). Catalysed by 2',3'-cyclic-nucleotide 2'-phosphodiesterase / 3'-nucleotidase: N1037_03630, N1037_13125; 2',3'-cyclic-nucleotide 2'-phosphodiesterase: N1037_15130.
  Guanosine 3'-phosphate <=> Guanosine. Guanosine 3'-phosphate + H2O <=> Guanosine + Orthophosphate (R02148, EC 3.1.3.6). Catalysed by 2',3'-cyclic-nucleotide 2'-phosphodiesterase / 3'-nucleotidase: N1037_03630, N1037_13125; 5'/3'-nucleotidase: surE.
  trans-3-Chloroacrylic acid <=> trans-3-Chloroallyl aldehyde. trans-3-Chloroallyl aldehyde + H2O <=> trans-3-Chloroacrylic acid + 2 H+ (R05237, EC 1.2.1.3). Catalysed by aldehyde dehydrogenase (NAD+): N1037_01830, N1037_19110, N1037_19500, N1037_19630, N1037_19965.
  trans-3-Chloroallyl aldehyde <=> trans-3-Chloro-2-propene-1-ol. trans-3-Chloro-2-propene-1-ol + NAD+ <=> trans-3-Chloroallyl aldehyde + NADH + H+ (R05233, EC 1.1.1.1). Catalysed by alcohol dehydrogenase: N1037_16815; S-(hydroxymethyl)glutathione dehydrogenase / alcohol dehydrogenase: N1037_17050.
  cis-3-Chloroacrylic acid <=> cis-3-Chloroallyl aldehyde. cis-3-Chloroallyl aldehyde + H2O <=> cis-3-Chloroacrylic acid + 2 H+ (R05238, EC 1.2.1.3). Catalysed by aldehyde dehydrogenase (NAD+): N1037_01830, N1037_19110, N1037_19500, N1037_19630, N1037_19965.
  cis-3-Chloroallyl aldehyde <=> cis-3-Chloro-2-propene-1-ol. cis-3-Chloro-2-propene-1-ol + NAD+ <=> cis-3-Chloroallyl aldehyde + NADH + H+ (R05234, EC 1.1.1.1). Catalysed by alcohol dehydrogenase: N1037_16815; S-(hydroxymethyl)glutathione dehydrogenase / alcohol dehydrogenase: N1037_17050.
  Chloroacetic acid <=> Chloroacetaldehyde. Chloroacetaldehyde + NAD+ + H2O <=> Chloroacetic acid + NADH + H+ (R05286, EC 1.2.1.3). Catalysed by aldehyde dehydrogenase (NAD+): N1037_01830, N1037_19110, N1037_19500, N1037_19630, N1037_19965.
  Chloroacetic acid <=> Glycolate. Chloroacetic acid + H2O <=> Glycolate + Hydrochloric acid (R05287, EC 3.8.1.2). Catalysed by 2-haloacid dehalogenase: N1037_17315, N1037_19195.
  Adipyl-CoA <=> 5-Carboxy-2-pentenoyl-CoA. Adipyl-CoA + FAD <=> 5-Carboxy-2-pentenoyl-CoA + FADH2 (R06943, EC 1.3.99.-). Catalysed by acyl-CoA dehydrogenase: N1037_21155, N1037_21355.
  2-Chloromaleylacetate <=> 2-Maleylacetate. 2-Chloromaleylacetate + NADH <=> 2-Maleylacetate + NAD+ + Cl- (R05355, EC 1.3.1.32). Catalysed by maleylacetate reductase: N1037_16930.
  4-Chlorophenol <=> 4-Chlorocatechol. 4-Chlorophenol + Oxygen + NADPH + H+ <=> 4-Chlorocatechol + NADP+ + H2O (R05441, EC 1.14.13.20). Catalysed by 2,4-dichlorophenol 6-monooxygenase: N1037_16900.
  Cobalt-precorrin 3 <=> Cobalt-precorrin 4. Cobalt-precorrin 3 + S-Adenosyl-L-methionine <=> Cobalt-precorrin 4 + S-Adenosyl-L-homocysteine (R05809, EC 2.1.1.131). Catalysed by precorrin-3B C17-methyltransferase / cobalt-factor III methyltransferase: cobJ.
  L-Allothreonine <=> Glycine. L-Allothreonine <=> Glycine + Acetaldehyde (R06171, EC 4.1.2.48). Catalysed by threonine aldolase: ltaE, N1037_16425.
  (R,R)-Tartaric acid <=> 2-Hydroxy-3-oxosuccinate. (R,R)-Tartaric acid + NAD+ <=> 2-Hydroxy-3-oxosuccinate + NADH + H+ (R06180, EC 1.1.1.93). Catalysed by tartrate dehydrogenase/decarboxylase / D-malate dehydrogenase: N1037_19105.
  FADH2 <=> FAD. FADH2 + NAD+ <=> FAD + NADH + H+ (R09748, EC 1.5.1.36). Catalysed by flavin-dependent trigonelline monooxygenase, reductase component: N1037_01755.
  (S)-2-Aminobutanoate <=> 2-Oxobutanoate. (S)-2-Aminobutanoate + 2-Oxoglutarate <=> 2-Oxobutanoate + L-Glutamate (R10991, EC 2.6.1.42). Catalysed by branched-chain amino acid aminotransferase: N1037_00780, N1037_01245, N1037_04550.
  (S)-2-Aminobutanoate <=> gamma-L-Glutamyl-L-2-aminobutyrate. ATP + L-Glutamate + (S)-2-Aminobutanoate <=> ADP + Orthophosphate + gamma-L-Glutamyl-L-2-aminobutyrate (R10993, EC 6.3.2.2). Catalysed by glutamate---cysteine ligase: N1037_03985.
  gamma-L-Glutamyl-L-2-aminobutyrate <=> Ophthalmate. ATP + gamma-L-Glutamyl-L-2-aminobutyrate + Glycine <=> ADP + Orthophosphate + Ophthalmate (R10994, EC 6.3.2.3). Catalysed by glutathione synthase: gshB.
  H. pylori KDO2-lipid IVA <=> Stearoyl-KDO2-lipid IVA. Octadecanoyl-[acyl-carrier protein] + H. pylori KDO2-lipid IVA <=> Stearoyl-KDO2-lipid IVA + Acyl-carrier protein (R12193, EC 2.3.1.-). Catalysed by Kdo2-lipid IVA lauroyltransferase/acyltransferase: N1037_10865.
  Acyl-[acyl-carrier protein] <=> Acyl phosphate. Acyl-[acyl-carrier protein] + Orthophosphate <=> Acyl phosphate + Acyl-carrier protein (R12240, EC 2.3.1.274). Catalysed by phosphate acyltransferase: plsX (N1037_13870).
  Acyl-[acyl-carrier protein] + Malonyl-[acyl-carrier protein] <=> 3-Oxoacyl-[acyl-carrier protein] + CO2 + Acyl-carrier protein (R02768, EC 2.3.1.179, 2.3.1.41). Catalysed by 3-oxoacyl-[acyl-carrier-protein] synthase I: N1037_14855, fabB; 3-oxoacyl-[acyl-carrier-protein] synthase II: fabF.

[Other genes on the map]
  ccoN (N1037_03720): (GenBank) cytochrome-c oxidase, cbb3-type subunit I [K00404; EC 7.1.1.9]
  ccoO (N1037_03725): (GenBank) cytochrome-c oxidase, cbb3-type subunit II [K00405]
  ccoP (N1037_03735): (GenBank) cytochrome-c oxidase, cbb3-type subunit III [K00406]
  N1037_03730: cbb3-type cytochrome c oxidase subunit 3 [K00407]
  petA (N1037_01310): (GenBank) ubiquinol-cytochrome c reductase iron-sulfur subunit [K00411; EC 7.1.1.8]
  N1037_06035: hypothetical protein [K00411; EC 7.1.1.8]
  petB (N1037_01315): (GenBank) cytochrome b [K00412]
  N1037_01320: cytochrome c1 [K00413]
  cydX (N1037_02695): (GenBank) cytochrome bd-I oxidase subunit CydX [K00424; EC 7.1.1.7]
  N1037_02500: F0F1 ATP synthase subunit B' [K02109]
  atpA (N1037_16470): (GenBank) F0F1 ATP synthase subunit alpha [K02111; EC 7.1.2.2, 7.2.2.1]
  atpD (N1037_16460): (GenBank) F0F1 ATP synthase subunit beta [K02112; EC 7.1.2.2, 7.2.2.1]
  N1037_16475: F0F1 ATP synthase subunit delta [K02113]
  N1037_16455: F0F1 ATP synthase subunit epsilon [K02114]
  N1037_16465: F0F1 ATP synthase subunit gamma [K02115]
  N1037_06885: cytochrome c oxidase assembly protein [K02258]
  N1037_07095: cytochrome c oxidase subunit 1 [K02274; EC 7.1.1.9]
  coxB (N1037_06870): (GenBank) cytochrome c oxidase subunit II [K02275; EC 7.1.1.9]
  N1037_06890: cytochrome c oxidase subunit 3 [K02276; EC 7.1.1.9]
  N1037_08945: penicillin-binding protein 2 [K03587; EC 3.4.16.4]
  mtgA (N1037_00425): (GenBank) monofunctional biosynthetic peptidoglycan transglycosylase [K03814; EC 2.4.99.28]
  N1037_15505: PBP1A family penicillin-binding protein [K05366; EC 2.4.99.28, 3.4.16.4]
  pbpC (N1037_01970): (GenBank) penicillin-binding protein 1C [K05367; EC 2.4.99.28]
  mrdA (N1037_05380): (GenBank) penicillin-binding protein 2 [K05515; EC 3.4.16.4]
  N1037_16725: D-alanyl-D-alanine carboxypeptidase [K07258; EC 3.4.16.4]
  dacB (N1037_05500): (GenBank) D-alanyl-D-alanine carboxypeptidase/D-alanyl-D-alanine-endopeptidase [K07259; EC 3.4.16.4, 3.4.21.-]
  N1037_01890: c-type cytochrome [K08738]
  N1037_03670: cytochrome c family protein [K08738]

This pathway is Metabolic pathways - Phaeobacter sp. G2.
KEGG pathway phae01100

[Modules complete in this genome]
  Valine/isoleucine biosynthesis, pyruvate => valine / 2-oxobutanoate => isoleucine (M00019)
  Serine biosynthesis, glycerate-3P => serine (M00020)
  Cysteine biosynthesis, serine => cysteine (M00021)
  Shikimate pathway, phosphoenolpyruvate + erythrose-4P => chorismate (M00022)
  Tryptophan biosynthesis, chorismate => tryptophan (M00023)
  Tetrahydrofolate biosynthesis, GTP => THF (M00126)
  C10-C20 isoprenoid biosynthesis, bacteria (M00364)
  Histidine biosynthesis, PRPP => histidine (M00026)
  Ornithine biosynthesis, glutamate => ornithine (M00028)
  Pyrimidine degradation, uracil => beta-alanine, thymine => 3-aminoisobutanoate (M00046)
  De novo purine biosynthesis, PRPP + glutamine => IMP (M00048)
  Adenine ribonucleotide biosynthesis, IMP => ADP,ATP (M00049)
  Guanine ribonucleotide biosynthesis, IMP => GDP,GTP (M00050)
  Pyrimidine ribonucleotide biosynthesis, UMP => UDP/UTP,CDP/CTP (M00052)
  Cytochrome c oxidase, cbb3-type (M00156)
  Polyamine biosynthesis, arginine => ornithine => putrescine (M00134)
  Ectoine biosynthesis, aspartate => ectoine (M00033)
  beta-Oxidation, acyl-CoA synthesis (M00086)
  C1-unit interconversion, prokaryotes (M00140)
  Cytochrome bd ubiquinol oxidase (M00153)
  Histidine degradation, histidine => N-formiminoglutamate => glutamate (M00045)
  NADH:quinone oxidoreductase, prokaryotes (M00144)
  Succinate dehydrogenase, prokaryotes (M00149)
  Citrate cycle, first carbon oxidation, oxaloacetate => 2-oxoglutarate (M00010)
  Citrate cycle, second carbon oxidation, 2-oxoglutarate => oxaloacetate (M00011)
  Glycolysis, core module involving three-carbon compounds (M00002)
  Gluconeogenesis, oxaloacetate => fructose-6P (M00003)
  PRPP biosynthesis, ribose-5P => PRPP (M00005)
  NAD biosynthesis, aspartate => quinolinate => NAD (M00115)
  Glutathione biosynthesis, glutamate => glutathione (M00118)
  Pentose phosphate pathway, non-oxidative phase, fructose-6P => ribose-5P (M00007)
  Entner-Doudoroff pathway, glucose-6P => glyceraldehyde-3P + pyruvate (M00008)
  Citrate cycle (TCA cycle, Krebs cycle) (M00009)
  Proline biosynthesis, glutamate => proline (M00015)
  Lysine biosynthesis, succinyl-DAP pathway, aspartate => lysine (M00016)
  Coenzyme A biosynthesis, pantothenate => CoA (M00120)
  Ethylmalonyl pathway (M00373)
  Biotin biosynthesis, pimeloyl-ACP/CoA => biotin (M00123)
  C5 isoprenoid biosynthesis, non-mevalonate pathway (M00096)
  Propanoyl-CoA metabolism, propanoyl-CoA => succinyl-CoA (M00741)
  Cytochrome bc1 complex respiratory unit (M00151)
  Cytochrome c oxidase, prokaryotes (M00155)
  UDP-Glc biosynthesis, Glc => UDP-Glc (M00549)
  Betaine biosynthesis, choline => betaine (M00555)
  Glycine cleavage system (M00621)
  Assimilatory nitrate reduction, nitrate => ammonia (M00531)
  Sulfur oxidation, SOX system, thiosulfate => sulfate (M00595)
  Isoleucine biosynthesis, threonine => 2-oxobutanoate => isoleucine (M00570)
  F-type ATPase, prokaryotes and chloroplasts (M00157)
  Leucine biosynthesis, 2-oxoisovalerate => 2-oxoisocaproate (M00432)
  Fatty acid biosynthesis, initiation (M00082)
  Fatty acid biosynthesis, elongation (M00083)
  Pyruvate oxidation, pyruvate => acetyl-CoA (M00307)
  Phthalate degradation, phthalate => protocatechuate (M00623)
  beta-Oxidation (M00087)
  Phosphatidylethanolamine (PE) biosynthesis, PA => PS => PE (M00093)
  Arginine biosynthesis, ornithine => arginine (M00844)
  dTDP-L-Rha biosynthesis, Glc-1P => dTDP-L-Rha (M00793)
  Lipoic acid biosynthesis, plants and bacteria, octanoyl-ACP => dihydrolipoyl-E2/H (M00881)
  Molybdenum cofactor biosynthesis, GTP => molybdenum cofactor (M00880)
  Proline degradation, proline => glutamate (M00970)
  Guanine ribonucleotide degradation, GMP => Urate (M00959)
  Cobalamin biosynthesis, aerobic, uroporphyrinogen III => precorrin 2 => cobyrinate a,c-diamide (M00925)
  UDP-GlcNAc biosynthesis, prokaryotes, Fru-6P => UDP-GlcNAc (M00909)
  Adenine ribonucleotide degradation, AMP => Urate (M00958)
  UDP-MurNAc biosynthesis, Fru-6P => UDP-MurNAc (M00995)
  Dimethylsulfoniopropionate (DMSP) degradation, demethylation pathway, DMSP => methanethiol (M00990)
  UDP-GlcA/GalA biosynthesis, UDP-Glc => UDP-GlcA => UDP-GalA (M00999)
  GDP-L-Col biosynthesis, GDP-Man => GDP-L-Col (M01017)
  UDP-Galf biosynthesis, UDP-Glc => UDP-Galf (M01004)
  GDP-Man biosynthesis, Fru-6P => GDP-Man (M01000)
